A KEGG organism pathway
Organism: Pseudomonas aeruginosa YL84 (Prokaryotes > Bacteria > other Gammaproteobacteria > Pseudomonas)
The steps and any description are KEGG's general ones. This genome's genes are matched to them by orthology.

[Genes]
* AI22_26595: DNA mismatch repair protein MutS [K03555]
* mutL (AI22_07155): DNA mismatch repair protein MutL [K03572]
* uvrD (AI22_04580): DNA-dependent helicase [K03657; EC 5.6.2.4]
* AI22_19350: DNA helicase UvrD [K03657; EC 5.6.2.4]
* sbcB (AI22_10585): exonuclease I [K01141; EC 3.1.11.1]
* AI22_27420: exodeoxyribonuclease [K03601; EC 3.1.11.6]
* AI22_28995: exodeoxyribonuclease VII small subunit [K03602; EC 3.1.11.6]
* AI22_27125: ssDNA exonuclease RecJ [K07462; EC 3.1.-.-]
* AI22_00250: single-stranded DNA-binding protein [K03111]
* AI22_12795: single-stranded DNA-binding protein [K03111]
* dnaE (AI22_26695): DNA polymerase III subunit alpha [K02337; EC 2.7.7.7]
* AI22_03900: DNA polymerase III subunit beta [K02338; EC 2.7.7.7]
* AI22_15620: DNA polymerase III subunit gamma/tau [K02343; EC 2.7.7.7]
* AI22_28735: DNA polymerase III subunit delta [K02340; EC 2.7.7.7]
* AI22_23280: DNA polymerase III subunit delta' [K02341; EC 2.7.7.7]
* AI22_17110: DNA polymerase III subunit epsilon [K02342; EC 2.7.7.7]
* AI22_24665: DNA polymerase III subunit epsilon [K02342; EC 2.7.7.7]
* AI22_27955: DNA polymerase III subunit chi [K02339; EC 2.7.7.7]
* AI22_15605: NAD-dependent DNA ligase LigA [K01972; EC 6.5.1.2]

This pathway is Mismatch repair - Pseudomonas aeruginosa YL84.
KEGG pathway paeg03430
Class: Genetic Information Processing > Replication and repair
